Cardiolipin Biosynthesis CL(i-13:0/a-17:0/i-19:0/18:2(9Z,11Z)) (SMP0056144, PW057062)

Organism: Homo sapiens
Category: Disease

Description
Cardiolipin (CL) is an important component of the inner mitochondrial membrane where it constitutes about 20% of the total lipid composition. It is essential for the optimal function of numerous enzymes that are involved in mitochondrial energy metabolism. (Wikipedia) Cardiolipin biosynthesis occurs mainly in the mitochondria, but there also exists an alternative synthesis route for CDP-diacylglycerol that takes place in the endoplasmic reticulum. This second route may supplement this pathway. All membrane-localized enzymes are coloured dark green in the image. First, dihydroxyacetone phosphate (or glycerone phosphate) from glycolysis is used by the cytosolic enzyme glycerol-3-phosphate dehydrogenase [NAD(+)] to synthesize sn-glycerol 3-phosphate. Second, the mitochondrial outer membrane enzyme glycerol-3-phosphate acyltransferase esterifies an acyl-group to the sn-1 position of sn-glycerol 3-phosphate to form 1-acyl-sn-glycerol 3-phosphate (lysophosphatidic acid or LPA). Third, the enzyme 1-acyl-sn-glycerol-3-phosphate acyltransferase converts LPA into phosphatidic acid (PA or 1,2-diacyl-sn-glycerol 3-phosphate) by esterifying an acyl-group to the sn-2 position of the glycerol backbone. PA is then transferred to the inner mitochondrial membrane to continue cardiolipin synthesis. Fourth, magnesium-dependent phosphatidate cytidylyltransferase catalyzes the conversion of PA into CDP-diacylglycerol. Fifth, CDP-diacylglycerol--glycerol-3-phosphate 3-phosphatidyltransferase synthesizes phosphatidylglycerophosphate (PGP). Sixth, phosphatidylglycerophosphatase and protein-tyrosine phosphatase dephosphorylates PGP to form phosphatidylglycerol (PG). Last, cardiolipin synthase catalyzes the synthesis of cardiolipin by transferring a phosphatidyl group from a second CDP-diacylglycerol to PG. It requires a divalent metal cation cofactor. Newly synthesized cardiolipins undergo remodeling, a process carried out by the enzyme tafazzin. A mutated tafazzin gene disrupts this post-synthetic remodeling and causes Barth syndrome (BTHS), an X-linked human disease (PMID: 16973164). BTHS patients seem to lack acyl specificity and consequently, many potential cardiolipin species can exist (PMID: 16226238).

Steps
1. NADH + Dihydroxyacetone phosphate + Hydrogen Ion => NAD + Glycerol 3-phosphate; catalyst: Glycerol-3-phosphate dehydrogenase [NAD(+)], cytoplasmic (GPD1)
2. Isotridecanoyl-CoA + Glycerol 3-phosphate => Coenzyme A + LPA(i-13:0/0:0); catalyst: Glycerol-3-phosphate acyltransferase 1, mitochondrial (GPAM)
3. Anteisoheptadecanoyl-CoA + LPA(i-13:0/0:0) => Coenzyme A + PA(i-13:0/a-17:0); catalyst: 1-acyl-sn-glycerol-3-phosphate acyltransferase epsilon (AGPAT5)
4. Cytidine triphosphate + PA(i-13:0/a-17:0) => CDP-DG(i-13:0/a-17:0) + Pyrophosphate; catalyst: Phosphatidate cytidylyltransferase 2 (CDS2); EC 2.7.7.41
5. CDP-DG(i-13:0/a-17:0) + Glycerol 3-phosphate => Cytidine monophosphate + PGP(i-13:0/a-17:0); catalyst: CDP-diacylglycerol--glycerol-3-phosphate 3-phosphatidyltransferase, mitochondrial (PGS1); EC 2.7.8.5
6. Water + PGP(i-13:0/a-17:0) => PG(i-13:0/a-17:0) + Phosphate; catalyst: Phosphatidylglycerophosphatase and protein-tyrosine phosphatase 1 (PTPMT1)
7. CDP-DG(i-19:0/18:2(9Z,11Z)) + PG(i-13:0/a-17:0) => CL(i-13:0/a-17:0/i-19:0/18:2(9Z,11Z)) + Cytidine monophosphate; catalyst: Cardiolipin synthase (CRLS1)

Linked pathways
Glycolysis via Dihydroxyacetone phosphate

Proteins
Phosphatidate cytidylyltransferase 2 (CDS2, O95674); Cardiolipin synthase (CRLS1, Q9UJA2); CDP-diacylglycerol--glycerol-3-phosphate 3-phosphatidyltransferase, mitochondrial (PGS1, Q32NB8); Glycerol-3-phosphate acyltransferase 1, mitochondrial (GPAM, Q9HCL2); Glycerol-3-phosphate dehydrogenase [NAD(+)], cytoplasmic (GPD1, P21695); Phosphatidylglycerophosphatase and protein-tyrosine phosphatase 1 (PTPMT1, Q8WUK0); 1-acyl-sn-glycerol-3-phosphate acyltransferase epsilon (AGPAT5, Q9NUQ2)

Metabolites
Anteisoheptadecanoyl-CoA; CDP-DG(i-13:0/a-17:0); CDP-DG(i-19:0/18:2(9Z,11Z)); CL(i-13:0/a-17:0/i-19:0/18:2(9Z,11Z)); Coenzyme A; Cytidine monophosphate; Cytidine triphosphate; Dihydroxyacetone phosphate; Glycerol 3-phosphate; Hydrogen Ion; Isotridecanoyl-CoA; LPA(i-13:0/0:0); NAD; NADH; PA(i-13:0/a-17:0); PG(i-13:0/a-17:0); PGP(i-13:0/a-17:0); Phosphate; Pyrophosphate; Water

References
PMID 16678169, PMID 21173190, PMID 22409430, PMID 18238778, PMID 16460752, PMID 24549054, PMID 7772607, PMID 14702039, PMID 17974005